DP (cumbof/muODE): 3-chlorotoluene degradation II
Organism: an organism or community that the file does not name
3 reactions and 2 genes.

reaction | equation | compartment | EC | gene rule | PMID
rxn01032_c0: Benzaldehyde:NAD+ oxidoreductase | H2O + NAD + Benzaldehyde <=> 2 H+ + NADH + Benzoate | cytosol | 1.2.1.29 | - | -
rxn01902_c0: Phenylethylalcohol:NAD+ oxidoreductase | NAD + 2-phenylethanol <=> H+ + NADH + alpha-Tolualdehyde | cytosol | 1.1.1.1 | DS996351_1_265 or DS996356_1_89 | -
rxn02996_c0: 4-Hydroxyphenylethanol:NAD+ oxidoreductase | NAD + Tyrosol <=> H+ + NADH + 4-Hydroxyphenylacetaldehyde | cytosol | 1.1.1.1 | DS996351_1_265 or DS996356_1_89 | -